Cardiolipin Biosynthesis CL(18:1(9Z)/18:2(9Z,12Z)/18:2(9Z,12Z)/18:2(9Z,12Z)) (SMP0099429, PW100452)

Organism: Drosophila melanogaster
Category: Metabolic

Description:
Cardiolipin (CL) is an important component of the inner mitochondrial membrane where it constitutes about 20% of the total lipid composition. It is essential for the optimal function of numerous enzymes that are involved in mitochondrial energy metabolism (Wikipedia). Cardiolipin biosynthesis occurs mainly in the mitochondria, but there also exists an alternative synthesis route for CDP-diacylglycerol that takes place in the endoplasmic reticulum. This second route may supplement this pathway. All membrane-localized enzymes are coloured dark green in the image. First, dihydroxyacetone phosphate (or glycerone phosphate) from glycolysis is used by the cytosolic enzyme glycerol-3-phosphate dehydrogenase [NAD(+)] to synthesize sn-glycerol 3-phosphate. Second, the mitochondrial outer membrane enzyme glycerol-3-phosphate acyltransferase esterifies an acyl-group to the sn-1 position of sn-glycerol 3-phosphate to form 1-acyl-sn-glycerol 3-phosphate (lysophosphatidic acid or LPA). Third, the enzyme 1-acyl-sn-glycerol-3-phosphate acyltransferase converts LPA into phosphatidic acid (PA or 1,2-diacyl-sn-glycerol 3-phosphate) by esterifying an acyl-group to the sn-2 position of the glycerol backbone. PA is then transferred to the inner mitochondrial membrane to continue cardiolipin synthesis. Fourth, magnesium-dependent phosphatidate cytidylyltransferase catalyzes the conversion of PA into CDP-diacylglycerol. Fifth, CDP-diacylglycerol--glycerol-3-phosphate 3-phosphatidyltransferase synthesizes phosphatidylglycerophosphate (PGP). Sixth, phosphatidylglycerophosphatase and protein-tyrosine phosphatase dephosphorylates PGP to form phosphatidylglycerol (PG). Last, cardiolipin synthase catalyzes the synthesis of cardiolipin by transferring a phosphatidyl group from a second CDP-diacylglycerol to PG. It requires a divalent metal cation cofactor.

Proteins:
Phosphatidate cytidylyltransferase (CdsA-RA, B6IDT4); BcDNA.GH07066 (mino, Q9Y137); 1-acyl-sn-glycerol-3-phosphate acyltransferase (Agpat1, Q9VYJ4); Glycerol-3-phosphate dehydrogenase [NAD(+)], cytoplasmic (Gpdh, Q9VML0); CDP-diacylglycerol--glycerol-3-phosphate 3-phosphatidyltransferase (PL D, Q9VE36); Phosphatidylglycerophosphatase and protein-tyrosine phosphatase 1 (PTPMT1, Q9VCI6); Probable cardiolipin synthase (CMP-forming) (CLS, Q9VBN4)

Metabolites:
CDP-DG(18:1(9Z)/18:2(9Z,12Z)); CDP-DG(18:2(9Z,12Z)/18:2(9Z,12Z)); CL(18:1(9Z)/18:2(9Z,12Z)/18:2(9Z,12Z)/18:2(9Z,12Z)); Coenzyme A; Cytidine monophosphate; Cytidine triphosphate; Dihydroxyacetone phosphate; Glycerol 3-phosphate; Hydrogen Ion; LPA(18:1(9Z)/0:0); Linoleoyl-CoA; NAD; NADH; Oleoyl-CoA; PA(18:1(9Z)/18:2(9Z,12Z)); PG(18:1(9Z)/18:2(9Z,12Z)); PGP(18:1(9Z)/18:2(9Z,12Z)); Phosphate; Pyrophosphate; Water

Reactions:
1. NADH + Dihydroxyacetone phosphate + Hydrogen Ion => NAD + Glycerol 3-phosphate; enzyme: Glycerol-3-phosphate dehydrogenase [NAD(+)], cytoplasmic (Gpdh)
2. Oleoyl-CoA + Glycerol 3-phosphate => Coenzyme A + LPA(18:1(9Z)/0:0); enzyme: BcDNA.GH07066 (mino)
3. Linoleoyl-CoA + LPA(18:1(9Z)/0:0) => Coenzyme A + PA(18:1(9Z)/18:2(9Z,12Z)); enzyme: 1-acyl-sn-glycerol-3-phosphate acyltransferase (Agpat1)
4. Transport: PA(18:1(9Z)/18:2(9Z,12Z)) [Mitochondrial Outer Membrane] => PA(18:1(9Z)/18:2(9Z,12Z)) [Mitochondrial Inner Membrane]
5. Cytidine triphosphate + PA(18:1(9Z)/18:2(9Z,12Z)) => CDP-DG(18:1(9Z)/18:2(9Z,12Z)) + Pyrophosphate; enzyme: Phosphatidate cytidylyltransferase (CdsA-RA); EC 2.7.7.41
6. CDP-DG(18:1(9Z)/18:2(9Z,12Z)) + Glycerol 3-phosphate => Cytidine monophosphate + PGP(18:1(9Z)/18:2(9Z,12Z)); enzyme: CDP-diacylglycerol--glycerol-3-phosphate 3-phosphatidyltransferase (PL D); EC 2.7.8.5
7. Water + PGP(18:1(9Z)/18:2(9Z,12Z)) => PG(18:1(9Z)/18:2(9Z,12Z)) + Phosphate; enzyme: Phosphatidylglycerophosphatase and protein-tyrosine phosphatase 1 (PTPMT1)
8. PG(18:1(9Z)/18:2(9Z,12Z)) + CDP-DG(18:2(9Z,12Z)/18:2(9Z,12Z)) => Cytidine monophosphate + CL(18:1(9Z)/18:2(9Z,12Z)/18:2(9Z,12Z)/18:2(9Z,12Z)); enzyme: Probable cardiolipin synthase (CMP-forming) (CLS)

Linked pathways:
Glycolysis via Dihydroxyacetone phosphate